One subsystem of Path2Models BMID000000141175, a genome-scale metabolic model of Listeria seeligeri serovar 1/2b (strain ATCC 35967 / DSM 20751 / CIP 100100 / SLCC 3954): 2 reactions and 4 genes.
The model assigns no subsystems; reactions are grouped by the KEGG pathway of their KEGG reaction, so a group may be only a fragment of its pathway. Arrows are two-way because the pipeline did not curate directions.

reaction | equation | compartment | EC | gene rule | PMID
L-ribulose-5-phosphate 4-epimerase | D-xylulose 5-phosphate(2-) <=> L-ribulose 5-phosphate(2-) | intracellular | 5.1.3.4 | araD | -
R07671 | ascorbate + Protein N(pi)-phospho-L-histidine <=> Protein histidine + L-ascorbate-6-phosphate | intracellular | 2.7.1.69 | LSE_RS12995 or LSE_RS13000 or LSE_RS13005 | -

Genes: araD, LSE_RS12995, LSE_RS13000, LSE_RS13005

Subsystem: Ascorbate and aldarate metabolism